AGORA2 Ureaplasma urealyticum serovar 11 str ATCC 33695: Arginine and proline metabolism
Organism: Ureaplasma urealyticum serovar 11 str ATCC 33695
4 reactions and 13 genes.

- 5-Deoxyadenosine + H2O -> 5-deoxyribose + Adenine in the cytosol. 5-deoxyadenosine nuclosidase, no gene assigned.
- N(2)-acetyl-L-ornithine + Carbamoyl phosphate -> N-Acetyl-L-citrulline + phosphate in the cytosol. N-acetylornithine carbamoyltransferase (EC 2.1.3.9), encoded by UUR11_RS01400 or WP_004026126.1. MetaNetX MNXR8742.
- 5-Methylthioadenosine + H2O -> 5-Methylthio-D-ribose + Adenine in the cytosol. methylthioadenosine nucleosidase (EC 3.2.2.16), encoded by UUR11_RS00590 and UUR11_RS00590. MetaNetX MNXR3638.
- H2O + 2 H+ + Urea -> CO2 + 2 Ammonium in the cytosol. urease (EC 3.5.1.5), encoded by (UUR11_RS00390 and UUR11_RS00385 and UUR11_RS00395) or ((WP_004025586.1 or UUR11_RS00370) and UUR11_RS00365 and (UUR11_RS00375 or WP_004025843.1) and (WP_004026116.1 or UUR11_RS00380)). MetaNetX MNXR84402.